Path2Models BMID000000141568: Synthesis and degradation of ketone bodies
Organism: Gluconacetobacter diazotrophicus (strain ATCC 49037 / DSM 5601 / PAl5)
1 reaction and 1 gene.
The model assigns no subsystems; reactions are grouped by the KEGG pathway of their KEGG reaction, so a group may be only a fragment of its pathway. Arrows are two-way because the pipeline did not curate directions.

- CoA + acetoacetyl-CoA(4-) <-> 2 acetyl-CoA(4-) in the intracellular. Acetyl-CoA:acetyl-CoA C-acetyltransferase (EC 2.3.1.16, 2.3.1.9), encoded by GDI_1240.